One subsystem of KBase model GCF_000012905.2, a genome-scale metabolic model of Cereibacter sphaeroides 2.4.1: 4 reactions and 10 genes.
The model file names no subsystems; reactions are grouped by the subsystem or pathway that their identifiers have in BiGG, VMH, KEGG or MetaCyc, so a group may be only a fragment of its pathway.

reaction | equation | compartment | EC | gene rule | PMID
3-Oxopropanoate:NAD+ oxidoreductase (decarboxylating, CoA-acetylating) | NAD + CoA + 3-Oxopropanoate <-> NADH + CO2 + Acetyl-CoA | cytosol | 1.2.1.18, 1.2.1.27 | RSP_2962 | -
3-Hydroxypropionyl-CoA hydro-lyase | 3-Hydroxypropanoyl-CoA <-> H2O + Acrylyl-CoA | cytosol | 4.2.1.116, 4.2.1.17 | RSP_3535 and RSP_1340 and RSP_3833 | -
3-aminopropanal:NAD+ oxidoreductase | NADH + 2 H+ + beta-Alanine <-> H2O + NAD + 3-Aminopropanal | cytosol | 1.2.1.-, 1.2.1.19, 1.2.1.3 | RSP_2372 and RSP_3533 and RSP_3740 and RSP_4003 and RSP_2318 | -
(R)-Pantoate:beta-alanine ligase (AMP-forming) | ATP + beta-Alanine + Pantoate -> PPi + AMP + 2 H+ + PAN | cytosol | 6.3.2.1 | RSP_1757 | -

Genes: RSP_2962, RSP_3535, RSP_1340, RSP_3833, RSP_2372, RSP_3533, RSP_3740, RSP_4003, RSP_2318, RSP_1757

Subsystem: beta-Alanine metabolism